bin_126 (David-Lee86/min-com-choc): 2-oxoglutarate decarboxylation to succinyl-CoA
Organism: an organism or community that the file does not name
3 reactions and 10 genes.

1. RXN-7716
   a [2-oxoglutarate dehydrogenase E2 protein] N6-dihydrolipoyl-L-lysine + NAD+ => a [2-oxoglutarate dehydrogenase E2 protein] N6-lipoyl-L-lysine + NADH + H+  (cytosol)
   Genes: (bin_126_contig2_1323306_1323920_-) or (bin_126_contig2_887439_889163_+) or (bin_126_contig2_1322509_1323402_-)

2. 2-ketoglutarate dehydrogenase (2OXOGLUTDECARB-RXN)
   2-oxoglutarate + a [2-oxoglutarate dehydrogenase E2 protein] N6-lipoyl-L-lysine + H+ => a [2-oxoglutarate dehydrogenase E2 protein] N6-S-succinyldihydrolipoyl-L-lysine + CO2  (cytosol)
   Genes: (bin_126_contig2_883560_883967_+) or (bin_126_contig2_883912_886011_+) or (bin_126_contig2_883000_883431_+)

3. dihydrolipoamide S-succinyltransferase (RXN0-1147)
   CoA + a [2-oxoglutarate dehydrogenase E2 protein] N6-S-succinyldihydrolipoyl-L-lysine => succinyl-CoA + a [2-oxoglutarate dehydrogenase E2 protein] N6-dihydrolipoyl-L-lysine  (cytosol)
   Genes: (bin_126_contig2_887182_887358_+) or (bin_126_contig2_886682_887155_+) or (bin_126_contig2_886120_886416_+) or (bin_126_contig2_886515_886679_+)

Genes: bin_126_contig2_1323306_1323920_-, bin_126_contig2_887439_889163_+, bin_126_contig2_1322509_1323402_-, bin_126_contig2_887182_887358_+, bin_126_contig2_886682_887155_+, bin_126_contig2_886120_886416_+, bin_126_contig2_886515_886679_+, bin_126_contig2_883560_883967_+, bin_126_contig2_883912_886011_+, bin_126_contig2_883000_883431_+